Pathway: Terpenoid backbone biosynthesis - Treponema pallidum subsp. pertenue Gauthier
KEGG pathway tpg00900
Organism: Treponema pallidum subsp. pertenue Gauthier (Prokaryotes > Bacteria > Spirochaetota > Treponema)
Derived from the reference map by orthology, which does not show that the pathway is active here.
Class: Metabolism > Metabolism of terpenoids and polyketides

Terpenoids, also known as isoprenoids, are a large class of natural products consisting of isoprene (C5) units. There are two biosynthetic pathways, the mevalonate pathway and the non-mevalonate pathway or the MEP/DOXP pathway, for the terpenoid building blocks: isopentenyl diphosphate (IPP) and dimethylallyl diphosphate (DMAPP). The action of prenyltransferases then generates higher-order building blocks: geranyl diphosphate (GPP), farsenyl diphosphate (FPP), and geranylgeranyl diphosphate (GGPP), which are the precursors of monoterpenoids (C10), sesquiterpenoids (C15), and diterpenoids (C20), respectively. Condensation of these building blocks gives rise to the precursors of sterols (C30) and carotenoids (C40). The MEP/DOXP pathway is absent in higher animals and fungi, but in green plants the MEP/DOXP and mevalonate pathways co-exist in separate cellular compartments. The MEP/DOXP pathway, operating in the plastids, is responsible for the formation of essential oil monoterpenes and linalyl acetate, some sesquiterpenes, diterpenes, and carotenoids and phytol. The mevalonate pathway, operating in the cytosol, gives rise to triterpenes, sterols, and most sesquiterpenes.

[C5 isoprenoid biosynthesis, non-mevalonate pathway (module M00096, partly present)]
1) D-Glyceraldehyde 3-phosphate + Pyruvate <=> 1-Deoxy-D-xylulose 5-phosphate. Pyruvate + D-Glyceraldehyde 3-phosphate <=> 1-Deoxy-D-xylulose 5-phosphate + CO2 (R05636, EC 2.2.1.7). Catalysed by 1-deoxy-D-xylulose-5-phosphate synthase: dxs (TPEGAU_0824).
2) 1-Deoxy-D-xylulose 5-phosphate => 2-C-Methyl-D-erythritol 4-phosphate. 2-C-Methyl-D-erythritol 4-phosphate + NADP+ <=> 1-Deoxy-D-xylulose 5-phosphate + NADPH + H+ (R05688, EC 1.1.1.267). Catalysed by 1-deoxy-D-xylulose-5-phosphate reductoisomerase: dxr (TPEGAU_0601).
3) 2-C-Methyl-D-erythritol 4-phosphate => 4-(Cytidine 5'-diphospho)-2-C-methyl-D-erythritol. 2-C-Methyl-D-erythritol 4-phosphate + CTP <=> 4-(Cytidine 5'-diphospho)-2-C-methyl-D-erythritol + Diphosphate (R05633, EC 2.7.7.60). Catalysed by 2-C-methyl-D-erythritol 4-phosphate cytidylyltransferase / 2-C-methyl-D-erythritol 2,4-cyclodiphosphate synthase: ispDF (TPEGAU_0512).
4) 4-(Cytidine 5'-diphospho)-2-C-methyl-D-erythritol => 2-Phospho-4-(cytidine 5'-diphospho)-2-C-methyl-D-erythritol. 4-(Cytidine 5'-diphospho)-2-C-methyl-D-erythritol + ATP <=> 2-Phospho-4-(cytidine 5'-diphospho)-2-C-methyl-D-erythritol + ADP (R05634, EC 2.7.1.148). Catalysed by 4-diphosphocytidyl-2-C-methyl-D-erythritol kinase: ispE (TPEGAU_0371).
5) 2-Phospho-4-(cytidine 5'-diphospho)-2-C-methyl-D-erythritol => 2-C-Methyl-D-erythritol 2,4-cyclodiphosphate. 2-Phospho-4-(cytidine 5'-diphospho)-2-C-methyl-D-erythritol <=> 2-C-Methyl-D-erythritol 2,4-cyclodiphosphate + CMP (R05637, EC 4.6.1.12). Catalysed by 2-C-methyl-D-erythritol 4-phosphate cytidylyltransferase / 2-C-methyl-D-erythritol 2,4-cyclodiphosphate synthase: ispDF.
6) 2-C-Methyl-D-erythritol 2,4-cyclodiphosphate => 1-Hydroxy-2-methyl-2-butenyl 4-diphosphate. 2-C-Methyl-D-erythritol 2,4-cyclodiphosphate + 2 Reduced ferredoxin <=> 1-Hydroxy-2-methyl-2-butenyl 4-diphosphate + H2O + 2 Oxidized ferredoxin (R08689, EC 1.17.7.1). Catalysed by (E)-4-hydroxy-3-methylbut-2-enyl-diphosphate synthase: ispG (TPEGAU_0446). Alternatively: 1-Hydroxy-2-methyl-2-butenyl 4-diphosphate + H2O + Oxidized flavodoxin <=> 2-C-Methyl-D-erythritol 2,4-cyclodiphosphate + Reduced flavodoxin (R10859, EC 1.17.7.3). Catalysed by (E)-4-hydroxy-3-methylbut-2-enyl-diphosphate synthase: ispG.
7) 1-Hydroxy-2-methyl-2-butenyl 4-diphosphate => Isopentenyl diphosphate. 1-Hydroxy-2-methyl-2-butenyl 4-diphosphate + 2 Reduced ferredoxin + 2 H+ <=> Isopentenyl diphosphate + 2 Oxidized ferredoxin + H2O (R05884, EC 1.17.7.4). Catalysed by 4-hydroxy-3-methylbut-2-en-1-yl diphosphate reductase: ispH (TPEGAU_0547).
8) Isopentenyl diphosphate <=> Dimethylallyl diphosphate. Reaction R01123. No gene is listed for this step.

[Further reactions]
1-Hydroxy-2-methyl-2-butenyl 4-diphosphate => Dimethylallyl diphosphate. Dimethylallyl diphosphate + 2 Oxidized ferredoxin + H2O <=> 1-Hydroxy-2-methyl-2-butenyl 4-diphosphate + 2 Reduced ferredoxin + 2 H+ (R08210, EC 1.17.7.4). Catalysed by 4-hydroxy-3-methylbut-2-en-1-yl diphosphate reductase: ispH.
trans,trans-Farnesyl diphosphate => di-trans,poly-cis-Undecaprenyl diphosphate. trans,trans-Farnesyl diphosphate + 8 Isopentenyl diphosphate <=> di-trans,poly-cis-Undecaprenyl diphosphate + 8 Diphosphate (R06447, EC 2.5.1.31). Catalysed by undecaprenyl diphosphate synthase: uppS (TPEGAU_0603).
trans,trans-Farnesyl diphosphate => all-trans-Octaprenyl diphosphate. trans,trans-Farnesyl diphosphate + 5 Isopentenyl diphosphate <=> all-trans-Octaprenyl diphosphate + 5 Diphosphate (R09248, EC 2.5.1.90). Catalysed by octaprenyl-diphosphate synthase: TPEGAU_0683.

[Compounds on the reference map, across all species]
Pyruvate; Acetyl-CoA; D-Glyceraldehyde 3-phosphate; Isopentenyl diphosphate; Dimethylallyl diphosphate; Acetoacetyl-CoA; Geranyl diphosphate; Geranylgeranyl diphosphate; (S)-3-Hydroxy-3-methylglutaryl-CoA; (R)-Mevalonate; trans,trans-Farnesyl diphosphate; (R)-5-Phosphomevalonate; (2E,6E)-Farnesol; (R)-5-Diphosphomevalonate; all-trans-Hexaprenyl diphosphate; cis-1,4-Polyisoprene; 2-trans,6-trans-Farnesal; all-trans-Nonaprenyl diphosphate; all-trans-Octaprenyl diphosphate; all-trans-Heptaprenyl diphosphate; Protein C-terminal S-farnesyl-L-cysteine; di-trans,poly-cis-Undecaprenyl diphosphate; Protein C-terminal S-farnesyl-L-cysteine methyl ester; Phytyl diphosphate; ditrans,polycis-Polyprenyl diphosphate; Polyprenol; 2-C-Methyl-D-erythritol 4-phosphate; 4-(Cytidine 5'-diphospho)-2-C-methyl-D-erythritol; 2-Phospho-4-(cytidine 5'-diphospho)-2-C-methyl-D-erythritol; 1-Deoxy-D-xylulose 5-phosphate; 2-C-Methyl-D-erythritol 2,4-cyclodiphosphate; 1-Hydroxy-2-methyl-2-butenyl 4-diphosphate; Isoprene; 2-cis,6-trans-Farnesyl diphosphate; all-trans-Decaprenyl diphosphate; trans,octacis-Decaprenyl diphosphate; Farnesylcysteine; 2-cis,6-cis-Farnesyl diphosphate; tritrans,heptacis-Undecaprenyl diphosphate; trans,polycis-Polyprenyl diphosphate; S-Farnesyl protein; trans,trans-Farnesyl phosphate; Isopentenyl phosphate; (R)-Mevalonate 3-phosphate; (R)-Mevalonate 3,5-bisphosphate; trans-Anhydromevalonate 5-phosphate

[Related pathways]
Glycolysis / Gluconeogenesis; Cysteine and methionine metabolism
